One subsystem of Lactobacillus paracasei strain L9 (Tjmoutinho/Lactobacillus), a genome-scale metabolic model of Lacticaseibacillus paracasei: 20 reactions and 21 genes.
The model file names no subsystems; reactions are grouped by the subsystem or pathway that their identifiers have in BiGG, VMH, KEGG or MetaCyc, so a group may be only a fragment of its pathway.

1. ATP:L-aspartate 4-phosphotransferase, EC 2.7.2.4
   ATP + L-Aspartate <-> ADP + 4-Phospho-L-aspartate  (cytosol)
   Genes: 1597_._20_._peg_._102 or 1597_._20_._peg_._2311

2. L-Aspartate-4-semialdehyde:NADP+ oxidoreductase (phosphorylating), EC 1.2.1.11
   NADPH + H+ + 4-Phospho-L-aspartate -> NADP + Phosphate + L-Aspartate4-semialdehyde  (cytosol)
   Genes: 1597_._20_._peg_._104 or 1597_._20_._peg_._104

3. L-Homoserine:NAD+ oxidoreductase, EC 1.1.1.3
   NAD + L-Homoserine <-> NADH + H+ + L-Aspartate4-semialdehyde  (cytosol)
   Genes: 1597_._20_._peg_._2310 or 1597_._20_._peg_._2310

4. L-Homoserine:NADP+ oxidoreductase, EC 1.1.1.3
   NADP + L-Homoserine <-> NADPH + H+ + L-Aspartate4-semialdehyde  (cytosol)
   Genes: 1597_._20_._peg_._2310 or 1597_._20_._peg_._2310

5. ATP:(R)-glycerate 3-phosphotransferase, EC 2.7.1.31
   ATP + Glycerate <-> ADP + H+ + 3-Phosphoglycerate  (cytosol)
   Genes: 1597_._20_._peg_._700

6. 3-Phospho-D-glycerate:NAD+ 2-oxidoreductase, EC 1.1.1.95
   NAD + 3-Phosphoglycerate <-> NADH + H+ + 3-Phosphonooxypyruvate  (cytosol)
   Genes: 1597_._20_._peg_._1674

7. D-Glycerate:NADP+ 2-oxidoreductase, EC 1.1.1.79, 1.1.1.81
   NADP + Glycerate <-> NADPH + H+ + Hydroxypyruvate  (cytosol)
   Genes: 1597_._20_._peg_._214 or 1597_._20_._peg_._214

8. D-Glycerate:NAD+ 2-oxidoreductase, EC 1.1.1.26, 1.1.1.29, 1.1.1.81
   NAD + Glycerate <-> NADH + H+ + Hydroxypyruvate  (cytosol)
   Genes: 1597_._20_._peg_._214 or 1597_._20_._peg_._214 or 1597_._20_._peg_._214

9. ATP:L-homoserine O-phosphotransferase, EC 2.7.1.39
   ATP + L-Homoserine <-> ADP + H+ + O-Phospho-L-homoserine  (cytosol)
   Genes: 1597_._20_._peg_._2308

10. O-phospho-L-homoserine phosphate-lyase (adding water;L-threonine-forming), EC 4.2.3.1, 4.2.99.2
   H2O + O-Phospho-L-homoserine -> Phosphate + L-Threonine  (cytosol)
   Genes: 1597_._20_._peg_._2309

11. L-threonine ammonia-lyase (2-oxobutanoate-forming), EC 4.3.1.19
   L-Threonine -> NH3 + 2-Oxobutyrate  (cytosol)
   Genes: 1597_._20_._peg_._2336

12. L-Arginine:glycine amidinotransferase, EC 2.1.4.1
   Glycine + L-Arginine <-> Ornithine + Glycocyamine  (cytosol)
   Genes: 1597_._20_._peg_._2903

13. rxn12191, EC 1.1.1.-, 1.1.1.1
   NADP + Choline <-> NADPH + H+ + Betaine aldehyde  (cytosol)
   Genes: 1597_._20_._peg_._2385 or 1597_._20_._peg_._868

14. choline dehydrogenase, EC 1.1.1.1
   NAD + Choline <-> NADH + H+ + Betaine aldehyde  (cytosol)
   Genes: 1597_._20_._peg_._2385 or 1597_._20_._peg_._868

15. L-cystathionine cysteine-lyase (deaminating; 2-oxobutanoate-forming), EC 4.4.1.1
   H2O + Cystathionine -> NH3 + L-Cysteine + 2-Oxobutyrate  (cytosol)
   Genes: 1597_._20_._peg_._679

16. L-serine ammonia-lyase, EC 4.2.1.13, 4.3.1.17, 4.3.1.19
   L-Serine -> NH3 + Pyruvate  (cytosol)
   Genes: 1597_._20_._peg_._1388 and 1597_._20_._peg_._1389

17. dihydrolipoylprotein:NAD+ oxidoreductase, EC 1.8.1.4
   NAD + Dihydrolipolprotein <-> NADH + H+ + Lipoylprotein  (cytosol)
   Genes: 1597_._20_._peg_._1363 or 1597_._20_._peg_._1363

18. 5,10-Methylenetetrahydrofolate:glycine hydroxymethyltransferase, EC 2.1.2.1
   H2O + Glycine + 5-10-Methylenetetrahydrofolate <-> L-Serine + Tetrahydrofolate  (cytosol)
   Genes: 1597_._20_._peg_._1346

19. L-serine hydro-lyase [adding 1-C-(indol-3-yl)glycerol 3-phosphate; L-tryptophan and glyceraldehyde-3-phosphate-forming], EC 4.2.1.20
   L-Serine + Indoleglycerol phosphate -> H2O + L-Tryptophan + Glyceraldehyde3-phosphate  (cytosol)
   Genes: 1597_._20_._peg_._80 and 1597_._20_._peg_._81

20. S-aminomethyldihydrolipoylprotein:(6S)-tetrahydrofolate aminomethyltransferase (ammonia-forming), EC 2.1.2.10
   Tetrahydrofolate + S-Aminomethyldihydrolipoylprotein -> NH3 + 5-10-Methylenetetrahydrofolate + Dihydrolipolprotein  (cytosol)
   Genes: 1597_._20_._peg_._1363 or 1597_._20_._peg_._1952

Genes: 1597_._20_._peg_._1388, 1597_._20_._peg_._1389, 1597_._20_._peg_._1363, 1597_._20_._peg_._102, 1597_._20_._peg_._2311, 1597_._20_._peg_._700, 1597_._20_._peg_._1346, 1597_._20_._peg_._2310, 1597_._20_._peg_._104, 1597_._20_._peg_._2336, 1597_._20_._peg_._214, 1597_._20_._peg_._2308, 1597_._20_._peg_._2903, 1597_._20_._peg_._2385, 1597_._20_._peg_._868, 1597_._20_._peg_._2309, 1597_._20_._peg_._1674, 1597_._20_._peg_._1952, 1597_._20_._peg_._679, 1597_._20_._peg_._80, 1597_._20_._peg_._81

Subsystem: Glycine, serine and threonine metabolism